L-tyrosine degradation II in an organism or community that the file does not name
Subsystem of agita_genomic (mishakula-group/Dechloromonas_agitata_GSM), a genome-scale metabolic model of an organism or community that the file does not name. It holds 12 reactions and 1 gene.

- L-Tyrosine-c0 + 4-methylthio 2-oxobutyrate-c0 <=> L-Methionine-c0 + p-hydroxyphenylpyruvate-c0 in the cytosol. methionine aminotransferase (EC 2.6.1.1, 2.6.1.57, 2.6.1.5, 2.6.1.27), encoded by NZ_KI912532_1_2686672_2685488.
- 2-Oxoglutarate-c0 + L-Tyrosine-c0 <=> L-Glutamate-c0 + p-hydroxyphenylpyruvate-c0 in the cytosol. L-tyrosine:2-oxoglutarate aminotransferase (EC 2.6.1.57), encoded by NZ_KI912532_1_2686672_2685488. KEGG R00734; MetaNetX MNXR105000.
- 2-Oxoglutarate-c0 + L-Aspartate-c0 <=> L-Glutamate-c0 + Oxaloacetate-c0 in the cytosol. L-Aspartate:2-oxoglutarate aminotransferase (EC 2.6.1.1, 2.6.1.57, 2.6.1.27), encoded by NZ_KI912532_1_2686672_2685488. KEGG R00355; MetaNetX MNXR96079.
- 2-Oxoglutarate-c0 + L-Tryptophan-c0 <=> L-Glutamate-c0 + Indolepyruvate-c0 in the cytosol. L-Tryptophan:2-oxoglutarate aminotransferase (EC 2.6.1.1, 2.6.1.57, 2.6.1.27), encoded by NZ_KI912532_1_2686672_2685488. KEGG R00684; MetaNetX MNXR104947.
- 2-Oxoglutarate-c0 + L-Phenylalanine-c0 <=> L-Glutamate-c0 + Phenylpyruvate-c0 in the cytosol. L-Phenylalanine:2-oxoglutarate aminotransferase (EC 2.6.1.57), encoded by NZ_KI912532_1_2686672_2685488. MetaNetX MNXR102631.
- 2-Oxoglutarate-c0 + L-Cysteine-c0 <=> L-Glutamate-c0 + Mercaptopyruvate-c0 in the cytosol. L-Cysteine:2-oxoglutarate aminotransferase (EC 2.6.1.1, 2.6.1.57, 2.6.1.27), encoded by NZ_KI912532_1_2686672_2685488. KEGG R00895, R00896; MetaNetX MNXR96990.
- 2-Oxoglutarate-c0 + L-Cysteate-c0 <=> L-Glutamate-c0 + 3-Sulfopyruvate-c0 in the cytosol. L-cysteate:2-oxoglutarate aminotransferase (EC 2.6.1.1, 2.6.1.57, 2.6.1.27), encoded by NZ_KI912532_1_2686672_2685488. KEGG R02433; MetaNetX MNXR95161.
- 2-Oxoglutarate-c0 + 3-Sulfinoalanine-c0 <=> L-Glutamate-c0 + 3-Sulfinopyruvate in the cytosol. 3-Sulfino-L-alanine:2-oxoglutarate aminotransferase (EC 2.6.1.1, 2.6.1.57, 2.6.1.27), encoded by NZ_KI912532_1_2686672_2685488. KEGG R02619; MetaNetX MNXR107620.
- 2-Oxoglutarate-c0 + 5-Hydroxy-L-tryptophan <=> L-Glutamate-c0 + 5-Hydroxyindolepyruvate in the cytosol. 5-Hydroxy-L-tryptophan:2-oxoglutarate aminotransferase (EC 2.6.1.1, 2.6.1.57, 2.6.1.27), encoded by NZ_KI912532_1_2686672_2685488. MetaNetX MNXR107675.
- L-Glutamate-c0 + 4-methylthio 2-oxobutyrate-c0 <=> 2-Oxoglutarate-c0 + L-Methionine-c0 in the cytosol. R07396 (EC 2.6.1.57), encoded by NZ_KI912532_1_2686672_2685488. KEGG R07396; MetaNetX MNXR95923.
- 2-Oxoglutarate-c0 + L-erythro-4-Hydroxyglutamate-c0 <=> L-Glutamate-c0 + (2R)-2-hydroxy-4-oxopentanedioate in the cytosol. L-erythro-4-Hydroxyglutamate:2-oxoglutarate aminotransferase (EC 2.6.1.1, 2.6.1.57, 2.6.1.27), encoded by NZ_KI912532_1_2686672_2685488.
- Oxaloacetate-c0 + Pretyrosine-c0 <=> L-Aspartate-c0 + Prephenate-c0 in the cytosol. L-arogenate:2-oxoglutarate aminotransferase (EC 2.6.1.57), encoded by NZ_KI912532_1_2686672_2685488. KEGG R01731; MetaNetX MNXR107146.